AGORA2 Corynebacterium variabile Mu292: Fructose and mannose metabolism
Organism: Corynebacterium variabile Mu292
5 reactions and 6 genes.

1. D-Fructose 1-Phosphate D-Glyceraldehyde-3-Phosphate-Lyase, EC 4.1.2.13
   D-Fructose 1-phosphate <-> Dihydroxyacetone phosphate + D-Glyceraldehyde  (cytosol)
   Genes: CVAR292_RS10290

2. D-mannitol dehydrogenase, EC 1.1.1.67, 1.1.1.11
   D-Mannitol + NAD+ <-> D-Fructose + H+ + NADH  (cytosol)
   Genes: CVAR292_RS11430

3. Phosphomannomutase, EC 5.4.2.8
   D-Mannose 1-phosphate <-> D-Mannose 6-phosphate  (cytosol)
   Genes: CVAR292_RS00330 or CVAR292_RS00510

4. Mannose-6-Phosphate Isomerase, EC 5.3.1.8
   D-Mannose 6-phosphate <-> D-Fructose 6-phosphate  (cytosol)
   Genes: CVAR292_RS00325

5. sorbitol-6-phosphate dehydrogenase, EC 1.1.1.140
   NAD+ + D-Sorbitol 6-phosphate <-> D-Fructose 6-phosphate + H+ + NADH  (cytosol)
   Genes: CVAR292_RS09745

Genes: CVAR292_RS10290, CVAR292_RS00325, CVAR292_RS11430, CVAR292_RS00330, CVAR292_RS00510, CVAR292_RS09745